Cholesterol biosynthesis 1 (Bloch pathway) in Homo sapiens
Subsystem of blankName (kaist-sbml/BtaSBML2964), a genome-scale metabolic model of Homo sapiens. It holds 27 reactions and 19 genes.

1. (R)-Mevalonate:NADP+ oxidoreductase (CoA acylating), EC 1.1.1.34
   2 H+ + HMG-CoA + 2 NADPH => (R)-mevalonate + CoA + 2 NADP+  (cytosol)
   Genes: HMGCR
   Evidence: PMID 10698924, 11108725, 12454262, 3745272, 3883347
   KEGG R02082; MetaNetX MNXR100659, MNXR107304

2. ATP:(R)-mevalonate 5-phosphotransferase, EC 2.7.1.36
   (R)-mevalonate + ATP => (R)-5-phosphomevalonate + ADP + H+  (cytosol)
   Genes: MVK
   Evidence: PMID 1377680, 14730012, 11108725, 11111075, 12121718, 14730012, 17180682, 7904598
   Rhea 17066, 17065; KEGG R02245; MetaNetX MNXR101495, MNXR124220

3. ATP:(R)-5-phosphomevalonate phosphotransferase, EC 2.7.4.2
   (R)-5-diphosphomevalonate + ADP <=> (R)-5-phosphomevalonate + ATP  (cytosol)
   Genes: PMVK
   Evidence: PMID 16519518, 14729858, 10191291, 11108725, 12121718, 14729858, 17180682, 8663599
   Rhea 16344, 16341; KEGG R03245; MetaNetX MNXR103043, MNXR124726

4. isopentenyl-diphosphate Delta3-Delta2-isomerase, EC 5.3.3.2
   isopentenyl-pPP => dimethylallyl-PP  (cytosol)
   Genes: IDI1
   Evidence: PMID 8806705, 11108725, 12121718, 17180682, 8806705
   KEGG R01123; MetaNetX MNXR100796

5. farnesyl-diphosphate:farnesyl-diphosphate farnesyltransferase, EC 2.5.1.21
   PPi + presqualene-PP <=> 2 farnesyl-PP  (cytosol)
   Genes: FDFT1
   Evidence: PMID 10896663, 11108725, 1527001, 17180682, 7864626, 8509416
   KEGG R00702; MetaNetX MNXR103264

6. presqualene-diphosphate diphosphate-lyase (reducing, squalene-forming), EC 2.5.1.21
   H+ + NADPH + presqualene-PP => NADP+ + PPi + squalene  (cytosol)
   Genes: FDFT1
   Evidence: PMID 10896663, 10449533, 1527001, 7864626, 8509416
   KEGG R02872; MetaNetX MNXR104539

7. squalene,NADPH-hemoprotein:oxygen oxidoreductase (2,3-epoxidizing), EC 1.14.13.132
   H+ + NADPH + O2 + squalene => H2O + NADP+ + squalene 2,3-oxide  (cytosol)
   Genes: SQLE
   Evidence: PMID 10666321, 10484604, 10666321, 11108725, 7946524, 8993542
   KEGG R02874; MetaNetX MNXR104447

8. (S)-2,3-Epoxysqualene mutase (cyclizing, lanosterol-forming), EC 5.4.99.7
   squalene 2,3-oxide => lanosterol  (cytosol)
   Genes: LSS
   Evidence: PMID 8593458, 5918048, 10484604, 11108725, 7639730, 7946524, 8993542
   KEGG R03199; MetaNetX MNXR101117, MNXR124219

9. MAR01477, EC 1.14.13.70
   H+ + lanosterol + NADPH + O2 => 4,4-dimethyl-14alpha-hydroxymethyl-5alpha-cholesta-8,24-dien-3beta-ol + H2O + NADP+  (cytosol)
   Genes: CYP51A1

10. MAR01478, EC 1.14.13.70
   4,4-dimethyl-14alpha-hydroxymethyl-5alpha-cholesta-8,24-dien-3beta-ol + H+ + NADPH + O2 => 4,4-dimethyl-14alpha-formyl-5alpha-cholesta-8,24-dien-3beta-ol + 2 H2O + NADP+  (cytosol)
   Genes: CYP51A1

11. lanosterol,[reduced NADPH---hemoprotein reductase]:oxygen oxidoreductase (14-methyl cleaving), EC 1.14.13.70
   4,4-dimethyl-14alpha-formyl-5alpha-cholesta-8,24-dien-3beta-ol + NADPH + O2 => 4,4-dimethyl-5alpha-cholesta-8,14,24-trien-3beta-ol + formate + H2O + NADP+  (cytosol)
   Genes: CYP51A1
   Evidence: PMID 11111101
   KEGG R05640

12. 4,4-dimethyl-5a-cholesta-8,24-dien-3b-ol:NADP+ D14-oxidoreductase, EC 1.3.1.70
   4,4-dimethyl-5alpha-cholesta-8,14,24-trien-3beta-ol + H+ + NADPH => 14-demethyllanosterol + NADP+  (cytosol)
   Genes: LBR or TM7SF2
   Evidence: PMID 16784888, 11969204, 7946524
   KEGG R05639; MetaNetX MNXR109728, MNXR124241

13. 14-demethyllanosterol,ferrocytochrome-b5:oxygen oxidoreductase (hydroxylating), EC 1.14.13.72
   14-demethyllanosterol + H+ + NADPH + O2 => 4alpha-hydroxymethyl-4beta-methyl-5alpha-cholesta-8,24-dien-3beta-ol + H2O + NADP+  (cytosol)
   Genes: MSMO1 or FAXDC2
   KEGG R07509

14. MAR01493, EC 1.14.13.72
   4alpha-hydroxymethyl-4beta-methyl-5alpha-cholesta-8,24-dien-3beta-ol + H+ + NADPH + O2 => 4alpha-formyl-4beta-methyl-5alpha-cholesta-8,24-dien-3beta-ol + 2 H2O + NADP+  (cytosol)
   Genes: MSMO1 or FAXDC2

15. MAR01494, EC 1.14.13.72
   4alpha-formyl-4beta-methyl-5alpha-cholesta-8,24-dien-3beta-ol + H+ + NADPH + O2 => 4alpha-carboxy-4beta-methyl-5alpha-cholesta-8,24-dien-3beta-ol + H2O + NADP+  (cytosol)
   Genes: MSMO1 or FAXDC2

16. MAR01495, EC 1.1.1.170
   4alpha-carboxy-4beta-methyl-5alpha-cholesta-8,24-dien-3beta-ol + NADP+ => 3-keto-4-methylzymosterol + CO2 + H+ + NADPH  (cytosol)
   Genes: NSDHL or MAGEA11
   Evidence: PMID 10369263, 11969204, 12837764, 14506130, 7946524
   KEGG R07494; MetaNetX MNXR111122

17. 4alpha-methylzymosterol:NADP+ 3-oxidoreductase, EC 1.1.1.270
   3-keto-4-methylzymosterol + 3 H+ + NADP+ <=> 4alpha-methylzymosterol + NADPH  (cytosol)
   Genes: HSD17B7
   Evidence: PMID 11969204, 10544267, 12732193, 12829805
   KEGG R07495; MetaNetX MNXR111123, MNXR124772

18. MAR01502, EC 1.14.13.72
   4alpha-methylzymosterol + H+ + NADPH + O2 => 4alpha-hydroxymethyl-5alpha-cholesta-8,24-dien-3beta-ol + H2O + NADP+  (cytosol)
   Genes: MSMO1 or FAXDC2

19. MAR01503, EC 1.14.13.72
   4alpha-hydroxymethyl-5alpha-cholesta-8,24-dien-3beta-ol + H+ + NADPH + O2 => 4alpha-formyl-5alpha-cholesta-8,24-dien-3beta-ol + 2 H2O + NADP+  (cytosol)
   Genes: MSMO1 or FAXDC2

20. MAR01504, EC 1.14.13.72
   4alpha-formyl-5alpha-cholesta-8,24-dien-3beta-ol + H+ + NADPH + O2 => 4alpha-carboxy-5alpha-cholesta-8,24-dien-3beta-ol + H2O + NADP+  (cytosol)
   Genes: MSMO1 or FAXDC2

21. MAR01505, EC 1.1.1.170
   4alpha-carboxy-5alpha-cholesta-8,24-dien-3beta-ol + NADP+ => 5alpha-cholesta-8,24-dien-3-one + CO2 + H+ + NADPH  (cytosol)
   Genes: NSDHL
   Evidence: PMID 14506130
   MetaNetX MNXR124242

22. MAR01509, EC 1.1.1.270
   5alpha-cholesta-8,24-dien-3-one + H+ + NADPH => NADP+ + zymosterol  (cytosol)
   Genes: HSD17B7
   Evidence: PMID 11969204
   MetaNetX MNXR124771

23. delta8,24-Cholestadien-3beta-ol delta7-delta8-isomerase, EC 5.3.3.5
   zymosterol => 5alpha-cholesta-7,24-dien-3beta-ol  (cytosol)
   Genes: EBP
   Evidence: PMID 10391218, 10391219, 12133002, 2422166, 7946524
   KEGG R04804; MetaNetX MNXR109128, MNXR96689

24. MAR01516, EC 1.14.21.6
   5alpha-cholesta-7,24-dien-3beta-ol + H+ + NADPH + O2 => 7-dehydrodesmosterol + 2 H2O + NADP+  (cytosol)
   Genes: SC5D
   Evidence: PMID 12189593, 12812989, 11969204
   KEGG R04667; MetaNetX MNXR101244, MNXR109034

25. MAR01519, EC 1.3.1.21
   7-dehydrodesmosterol + H+ + NADPH => desmosterol + NADP+  (cytosol)
   Genes: DHCR7
   Evidence: PMID 9465114, 15670717, 9465114, 11111101
   KEGG R03724; MetaNetX MNXR124776, MNXR97383

26. cholesterol:NADP+ Delta24-oxidoreductase, EC 1.3.1.72
   desmosterol + H+ + NADPH => cholesterol + NADP+  (cytosol)
   Genes: DHCR24
   Evidence: PMID 11519011, 15670717, 7946524, 9465114
   KEGG R01457; MetaNetX MNXR107005, MNXR124245

27. MAR01496, EC 1.1.1.170
   4alpha-carboxy-4beta-methyl-5alpha-cholesta-8,24-dien-3beta-ol + NAD+ => 3-keto-4-methylzymosterol + CO2 + H+ + NADH  (cytosol)
   Genes: NSDHL
   Evidence: PMID 14506130, 10369263, 11969204, 12837764, 14506130, 7946524
   MetaNetX MNXR124238